Valine, leucine and isoleucine degradation in Haemophilus influenzae 2019
Subsystem of 1232659.5 (emmamglass/PATHGENN), a genome-scale metabolic model of Haemophilus influenzae 2019. It holds 10 reactions and 3 genes.
The model file names no subsystems; reactions are grouped by the subsystem or pathway that their identifiers have in BiGG, VMH, KEGG or MetaCyc, so a group may be only a fragment of its pathway.
Gene identifiers with a prefix, such as dex:HWD60_13890, appear to be sequence matches in KEGG and can belong to other species.

1. (S)-3-Hydroxyisobutyryl-CoA hydro-lyase (rxn02949_c), EC 4.2.1.17
   Methacrylyl-CoA + H2O <-> (S)-3-Hydroxyisobutyryl-CoA  (cytosol)
   Genes: dex:HWD60_13890

2. Enoyl-Coa Hydratase, 3-Hydroxyisovaleryl-Coa Forming (rxn35541_c), EC 4.2.1.17
   Dimethylacryloyl-CoA + H2O <-> 3-Hydroxyisovaleryl-CoA  (cytosol)
   Genes: dex:HWD60_13890

3. Unsaturated Acyl-Coa Hydratase (rxn37861_c), EC 4.2.1.17
   2-methyl-3-hydroxy-butyryl-CoA <-> Tiglyl-CoA + H2O  (cytosol)
   Genes: dex:HWD60_13890

4. Valine Transaminase (rxn38055_c), EC 2.6.1.42, 2.6.1.6
   2-Oxoglutarate + L-Valine <-> L-Glutamate + 3-Methyl-2-oxobutanoate  (cytosol)
   Genes: hie:R2846_1151

5. Isoleucine Transaminase (rxn38053_c), EC 2.6.1.42
   L-Isoleucine + 2-Oxoglutarate <-> L-Glutamate + 3MOP  (cytosol)
   Genes: hie:R2846_1151

6. BRANCHED-CHAINAMINOTRANSFERLEU-RXN (rxn38054_c), EC 2.6.1.42, 2.6.1.6, 2.6.1.67
   L-Leucine + 2-Oxoglutarate <-> L-Glutamate + 4MOP  (cytosol)
   Genes: hie:R2846_1151

7. 3-methyl-2-oxobutanoate dehydrogenase, 4-Methyl-2-oxopentanoate transforming (rxn35554_c), EC 1.2.4.4
   4MOP + TPP + H+ <-> 3-Methyl-1-hydroxybutyl-TPP + CO2  (cytosol)
   Genes: phm:PSMK_10410

8. 3-methyl-2-oxobutanoate dehydrogenase, 3-Methyl-2-oxopentanoate transforming (rxn35553_c), EC 1.2.4.4
   TPP + H+ + 3MOP <-> 2-Methyl-1-hydroxybutyl-TPP + CO2  (cytosol)
   Genes: phm:PSMK_10410

9. 3-methyl-2-oxobutanoate dehydrogenase (rxn35549_c), EC 1.2.4.4
   TPP + H+ + 3-Methyl-2-oxobutanoate <-> CO2 + 2-Methyl-1-hydroxypropyl-TPP  (cytosol)
   Genes: phm:PSMK_10410

10. 3-methyl-2-oxobutanoate dehydrogenase, 2-Methyl-1-hydroxypropyl-ThPP transforming (rxn35551_c), EC 1.2.4.4
   2-Methyl-1-hydroxypropyl-TPP + Lipoamide <-> TPP + S-(2-Methylpropionyl)-dihydrolipoamide  (cytosol)
   Genes: phm:PSMK_10410